# Cardiolipin Biosynthesis CL(20:2(11Z,14Z)/18:1(9Z)/18:1(9Z)/20:3(11Z,14Z,17Z)) (SMP0320912)

Organism: Mus musculus
Category: Metabolite Pathway / Metabolic

## Description
Cardiolipin (CL) is an important component of the inner mitochondrial membrane where it constitutes about 20% of the total lipid composition. It is essential for the optimal function of numerous enzymes that are involved in mitochondrial energy metabolism (Wikipedia). Cardiolipin biosynthesis occurs mainly in the mitochondria, but there also exists an alternative synthesis route for CDP-diacylglycerol that takes place in the endoplasmic reticulum. This second route may supplement this pathway. All membrane-localized enzymes are coloured dark green in the image. First, dihydroxyacetone phosphate (or glycerone phosphate) from glycolysis is used by the cytosolic enzyme glycerol-3-phosphate dehydrogenase [NAD(+)] to synthesize sn-glycerol 3-phosphate. Second, the mitochondrial outer membrane enzyme glycerol-3-phosphate acyltransferase esterifies an acyl-group to the sn-1 position of sn-glycerol 3-phosphate to form 1-acyl-sn-glycerol 3-phosphate (lysophosphatidic acid or LPA). Third, the enzyme 1-acyl-sn-glycerol-3-phosphate acyltransferase converts LPA into phosphatidic acid (PA or 1,2-diacyl-sn-glycerol 3-phosphate) by esterifying an acyl-group to the sn-2 position of the glycerol backbone. PA is then transferred to the inner mitochondrial membrane to continue cardiolipin synthesis. Fourth, magnesium-dependent phosphatidate cytidylyltransferase catalyzes the conversion of PA into CDP-diacylglycerol. Fifth, CDP-diacylglycerol--glycerol-3-phosphate 3-phosphatidyltransferase synthesizes phosphatidylglycerophosphate (PGP). Sixth, phosphatidylglycerophosphatase and protein-tyrosine phosphatase dephosphorylates PGP to form phosphatidylglycerol (PG). Last, cardiolipin synthase catalyzes the synthesis of cardiolipin by transferring a phosphatidyl group from a second CDP-diacylglycerol to PG. It requires a divalent metal cation cofactor.

## Proteins
Glycerol-3-phosphate dehydrogenase [NAD(+)], cytoplasmic (Gpd1, P13707); Glycerol-3-phosphate dehydrogenase [NAD(+)], cytoplasmic (Gpd1, Q5DTS5); 1-Acyl-sn-glycerol-3-phosphate acyltransferase epsilon (Agpat5, Q9D1E8); 1-acyl-sn-glycerol-3-phosphate acyltransferase epsilon (Agpat5, Q8CGN6); Phosphatidate cytidylyltransferase 2 (Cds2, Q99L43); Phosphatidate cytidylyltransferase 2 (Cds2, Q6NSU1); CDP-diacylglycerol--glycerol-3-phosphate 3-phosphatidyltransferase, mitochondrial (Pgs1, Q8BHF7); CDP-diacylglycerol--glycerol-3-phosphate 3-phosphatidyltransferase, mitochondrial (Pgs1, Q8R4R7); Phosphatidylglycerophosphatase and protein-tyrosine phosphatase 1 (Ptpmt1, Q66GT5); Phosphatidylglycerophosphatase and protein-tyrosine phosphatase 1 (Ptpmt1, Q9D622); Glycerol-3-phosphate acyltransferase; Cardiolipin synthase

## Genes in the diagram
Gpam, Crls1

## Metabolites
Coenzyme A; Cytidine monophosphate; Cytidine triphosphate; Dihydroxyacetone phosphate; Eicosadienoyl-CoA; Glycerol 3-phosphate; Hydrogen Ion; LysoPA(20:2(11Z,14Z)/0:0); NAD; NADH; Oleoyl-CoA; PA(20:2(11Z,14Z)/18:1(9Z)); PG(16:0/16:0); Phosphate; Pyrophosphate; Water

## Reactions among these elements
1. Dihydroxyacetone phosphate + NADH => Glycerol 3-phosphate + NAD; catalyst: Glycerol-3-phosphate dehydrogenase [NAD(+)], cytoplasmic (Gpd1)
2. Eicosadienoyl-CoA + Glycerol 3-phosphate => Coenzyme A + LysoPA(20:2(11Z,14Z)/0:0); catalyst: Glycerol-3-phosphate acyltransferase (Gpam)

## References
PMID 3027100, PMID 3755721, PMID 3015943, PMID 1721057, PMID 16682971, PMID 16141072